One subsystem of Lachnobacterium_bovis_C6A12_[LacbovC6A12_FD]-draft (thh32/MiMiC2), a genome-scale metabolic model of Lachnobacterium bovis C6A12: 7 reactions and 2 genes.

- 2-Oxoglutarate + L-Tryptophan ⇌ L-Glutamate + Indolepyruvate in the cytosol. L-Tryptophan:2-oxoglutarate aminotransferase (EC 2.6.1.1, 2.6.1.57, 2.6.1.27), encoded by scaffold00014_44365_43208.
- 2-Oxoglutarate + L-Phenylalanine ⇌ L-Glutamate + Phenylpyruvate in the cytosol. L-Phenylalanine:2-oxoglutarate aminotransferase (EC 2.6.1.1, 2.6.1.57, 2.6.1.27), encoded by scaffold00014_44365_43208.
- 2-Oxoglutarate + 5-Hydroxy-L-tryptophan ⇌ L-Glutamate + 5-Hydroxyindolepyruvate in the cytosol. 5-Hydroxy-L-tryptophan:2-oxoglutarate aminotransferase (EC 2.6.1.1, 2.6.1.57, 2.6.1.27), encoded by scaffold00014_44365_43208.
- H2O + O2 + Tyramine → NH3 + H2O2 + 4-Hydroxyphenylacetaldehyde in the cytosol. Tyramine:oxygen oxidoreductase(deaminating)(flavin-containing) (EC 1.4.3.21), encoded by scaffold00004_132191_133438.
- H2O + O2 + Aminoacetone → NH3 + H2O2 + 2-Oxopropanal in the cytosol. Aminoacetone:oxygen oxidoreductase(deaminating)(flavin-containing) (EC 1.4.3.21), encoded by scaffold00004_132191_133438.
- H2O + O2 + Phenethylamine → NH3 + H2O2 + alpha-Tolualdehyde in the cytosol. Phenethylamine:oxygen oxidoreductase (deaminating) (EC 1.4.3.21), encoded by scaffold00004_132191_133438.
- H2O + O2 + Dopamine → NH3 + H2O2 + Protocatechuatealdehyde in the cytosol. 4-(2-Aminoethyl)-1,2-benzenediol:oxygen oxidoreductase(deaminating)(flavin-containing) (EC 1.4.3.21), encoded by scaffold00004_132191_133438.

Subsystem: L-phenylalanine degradation IV (mammalian, via side chain)